Arginine biosynthesis - Arthrobacter sp. Hiyo8
KEGG pathway arh00220
Organism: Arthrobacter sp. Hiyo8 (Prokaryotes > Bacteria > Actinomycetota > Arthrobacter)
Derived from the reference map by orthology, which does not show that the pathway is active here.
Class: Metabolism > Amino acid metabolism

[Ornithine biosynthesis, glutamate => ornithine (module M00028, complete in this genome)]
1. L-Glutamate => N-Acetyl-L-glutamate. Acetyl-CoA + L-Glutamate <=> CoA + N-Acetyl-L-glutamate (R00259, EC 2.3.1.1). Catalysed by amino-acid N-acetyltransferase: AHiyo8_33240; glutamate N-acetyltransferase / amino-acid N-acetyltransferase: AHiyo8_13000; N-acetylglutamate synthase: AHiyo8_64870.
2. N-Acetyl-L-glutamate => N-Acetyl-L-glutamate 5-phosphate. ATP + N-Acetyl-L-glutamate <=> ADP + N-Acetyl-L-glutamate 5-phosphate (R02649, EC 2.7.2.8). Catalysed by acetylglutamate kinase: AHiyo8_12980.
3. N-Acetyl-L-glutamate 5-phosphate => N-Acetyl-L-glutamate 5-semialdehyde. N-Acetyl-L-glutamate 5-semialdehyde + Orthophosphate + NADP+ <=> N-Acetyl-L-glutamate 5-phosphate + NADPH + H+ (R03443, EC 1.2.1.38). Catalysed by N-acetyl-gamma-glutamyl-phosphate reductase: AHiyo8_13020.
4. N-Acetyl-L-glutamate 5-semialdehyde => N-Acetylornithine. N-Acetylornithine + 2-Oxoglutarate <=> N-Acetyl-L-glutamate 5-semialdehyde + L-Glutamate (R02283, EC 2.6.1.11). Catalysed by acetylornithine/N-succinyldiaminopimelate aminotransferase: AHiyo8_12950, AHiyo8_12960.
5. N-Acetylornithine <=> L-Ornithine. N-Acetylornithine + L-Glutamate <=> L-Ornithine + N-Acetyl-L-glutamate (R02282, EC 2.3.1.35). Catalysed by glutamate N-acetyltransferase / amino-acid N-acetyltransferase: AHiyo8_13000.

[Arginine biosynthesis, ornithine => arginine (module M00844, complete in this genome)]
1. Carbamoyl phosphate + L-Ornithine => L-Citrulline. Carbamoyl phosphate + L-Ornithine <=> Orthophosphate + L-Citrulline (R01398, EC 2.1.3.3). Catalysed by ornithine carbamoyltransferase: AHiyo8_12940.
2. L-Citrulline + L-Aspartate => N-(L-Arginino)succinate. ATP + L-Citrulline + L-Aspartate <=> AMP + Diphosphate + N-(L-Arginino)succinate (R01954, EC 6.3.4.5). Catalysed by argininosuccinate synthase: AHiyo8_12920.
3. N-(L-Arginino)succinate => L-Arginine + Fumarate. N-(L-Arginino)succinate <=> Fumarate + L-Arginine (R01086, EC 4.3.2.1). Catalysed by argininosuccinate lyase: AHiyo8_12900, AHiyo8_34300.

[Ornithine-ammonia cycle (module M00978, partly present)]
1. Ammonia => L-Glutamine. ATP + L-Glutamate + Ammonia <=> ADP + Orthophosphate + L-Glutamine (R00253, EC 6.3.1.2). Catalysed by glutamine synthetase: AHiyo8_11470, AHiyo8_11540, AHiyo8_41790.
2. L-Glutamine => Carbamoyl phosphate. 2 ATP + L-Glutamine + HCO3- + H2O <=> 2 ADP + Orthophosphate + L-Glutamate + Carbamoyl phosphate (R00575, EC 6.3.5.5). Catalysed by carbamoyl-phosphate synthase large subunit: AHiyo8_65200, AHiyo8_65210; carbamoyl-phosphate synthase small subunit: AHiyo8_65190.
3. Carbamoyl phosphate => L-Citrulline. Reaction R01398 (AHiyo8_12940), as in step 1 of module M00844.
4. L-Citrulline => N-(L-Arginino)succinate. Reaction R01954 (AHiyo8_12920), as in step 2 of module M00844.
5. N-(L-Arginino)succinate => L-Arginine. Reaction R01086 (AHiyo8_12900, AHiyo8_34300), as in step 3 of module M00844.
6. L-Arginine => CO2 + Ammonia. Reaction R13308. No gene is listed for this step.

[Further reactions]
L-Glutamate <=> Ammonia. L-Glutamate + NAD+ + H2O <=> 2-Oxoglutarate + Ammonia + NADH + H+ (R00243, EC 1.4.1.2). Catalysed by glutamate dehydrogenase: AHiyo8_06140, AHiyo8_31020, AHiyo8_55130.
L-Glutamine => Ammonia. L-Glutamine + H2O <=> L-Glutamate + Ammonia (R00256, EC 3.5.1.2, 6.3.5.5). Catalysed by glutaminase: AHiyo8_43980; carbamoyl-phosphate synthase large subunit: AHiyo8_65200, AHiyo8_65210; carbamoyl-phosphate synthase small subunit: AHiyo8_65190; phosphoribosylformylglycinamidine synthase subunit PurQ / glutaminase: AHiyo8_29500.
Urea => Ammonia + HCO3-. Urea + 2 H2O <=> HCO3- + 2 Ammonia (R13420, EC 3.5.1.5). Catalysed by urease subunit beta: AHiyo8_32920; urease subunit gamma: AHiyo8_32930.
2-Oxoglutarate => L-Glutamate. L-Alanine + 2-Oxoglutarate <=> Pyruvate + L-Glutamate (R00258, EC 2.6.1.2). Catalysed by alanine-synthesizing transaminase: AHiyo8_40390, AHiyo8_52820.
2-Oxoglutarate => L-Glutamate. L-Aspartate + 2-Oxoglutarate <=> Oxaloacetate + L-Glutamate (R00355, EC 2.6.1.1). Catalysed by aspartate aminotransferase: AHiyo8_37450, AHiyo8_50410.

[Modules complete in this genome]
Ornithine biosynthesis, glutamate => ornithine (M00028)
Arginine biosynthesis, ornithine => arginine (M00844)
